Path2Models BMID000000140966: Sesquiterpenoid and triterpenoid biosynthesis
Organism: Chloroflexus aurantiacus (strain ATCC 29366 / DSM 635 / J-10-fl)
3 reactions and 1 gene.
The model assigns no subsystems; reactions are grouped by the KEGG pathway of their KEGG reaction, so a group may be only a fragment of its pathway. Arrows are two-way because the pipeline did not curate directions.

reaction | equation | compartment | EC | gene rule | PMID
MNXR59177_i: farnesyl-diphosphate:farnesyl-diphosphate farnesyltransferase | 2 Farnesyl diphosphate ⇌ diphosphate(3-) + presqualene diphosphate | intracellular | 2.5.1.-, 2.5.1.103, 2.5.1.21, 2.5.1.96 | MetaCyc_GIXU_2730_MONOMER | -
MNXR8602_i: presqualene-diphosphate diphosphate-lyase (reducing, squalene-forming) | H(+) + presqualene diphosphate + NADPH ⇌ diphosphate(3-) + squalene + NADP(+) | intracellular | 1.3.1.-, 1.3.1.96, 2.5.1.21 | MetaCyc_GIXU_2730_MONOMER | -
MNXR7098_i: 2-trans,6-trans-farnesol:NADP+ 1-oxidoreductase | H(+) + (2E,6E)-farnesal + NADPH ⇌ (2E,6E)-farnesol + NADP(+) | intracellular | 1.1.1.216 | - | -